One subsystem of AGORA2 Streptococcus salivarius PS4, a genome-scale metabolic model of Streptococcus salivarius PS4, version 2.01: 4 reactions and 8 genes.

1. Adenine Phosphoribosyltransferase, EC 2.4.2.7, 2.4.2.8
   Adenine + 5-Phospho-alpha-D-ribose 1-diphosphate → AMP + Diphosphate  (cytosol)
   Genes: PS4_RS06330 or WP_002888840.1

2. Guanine Phosphoribosyltransferase, EC 2.4.2.22, 2.4.2.7, 2.4.2.8
   Guanine + 5-Phospho-alpha-D-ribose 1-diphosphate → GMP + Diphosphate  (cytosol)
   Genes: PS4_RS00045

3. Hypoxanthine Phosphoribosyltransferase (Hypoxanthine), EC 2.4.2.8
   Hypoxanthine + 5-Phospho-alpha-D-ribose 1-diphosphate → IMP + Diphosphate  (cytosol)
   Genes: PS4_RS00045

4. uracil phosphoribosyltransferase, EC 2.4.2.9
   5-Phospho-alpha-D-ribose 1-diphosphate + uracil → Diphosphate + UMP  (cytosol)
   Genes: (WP_002889144.1 or PS4_RS05735 or WP_002888542.1 or PS4_RS07705 or WP_002888422.1) and PS4_RS05735

Genes: PS4_RS06330, WP_002888840.1, PS4_RS00045, WP_002889144.1, PS4_RS05735, WP_002888542.1, PS4_RS07705, WP_002888422.1

Subsystem: Nucleotide salvage pathway